Pyrimidine catabolism in Homo sapiens
Subsystem of mitomodels (opencobra/cobratoolbox), a genome-scale metabolic model of Homo sapiens. It holds 3 reactions and 2 genes.

- pyruvate + D-3-Amino-isobutanoate ⇌ 2-methyl-3-oxopropanoate + L-alanine in the mitochondrion. D-3-Amino-isobutanoate:pyruvate aminotransferase, mitochondrial (EC 2.6.1.40), encoded by AGXT2. PMID 5773299.
- 2-Oxoglutarate + D-3-Amino-isobutanoate ⇌ 2-methyl-3-oxopropanoate + L-glutamate(1-) in the mitochondrion. (R)-3-Amino-2-methylpropanoate:2-oxoglutarate aminotransferase EC:2.6.1.22, encoded by ABAT. PMID 5773299.
- H+ + NADH + Thymine → NAD+ + 5,6-dihydrothymine in the mitochondrion. 5,6-Dihydrothymine:NAD+ oxidoreductase Pyrimidine metabolism EC:1.3.1.1, no gene assigned. PMID 1260500, 8615641.